Arginine and proline metabolism - Gordonia sp. JH63
KEGG pathway goj00330
Organism: Gordonia sp. JH63 (Prokaryotes > Bacteria > Actinomycetota > Gordonia)
Derived from the reference map by orthology, which does not show that the pathway is active here.
Class: Metabolism > Amino acid metabolism

## Proline metabolism (module M00972, complete in this genome)
(1) L-Ornithine <=> L-Glutamate 5-semialdehyde. L-Ornithine + 2-Oxoglutarate <=> L-Glutamate 5-semialdehyde + L-Glutamate (R00667, EC 2.6.1.13). Catalysed by ornithine--oxo-acid transaminase: rocD (GR168_07680).
(2) L-Glutamate 5-semialdehyde <=> (S)-1-Pyrroline-5-carboxylate. L-Glutamate 5-semialdehyde <=> (S)-1-Pyrroline-5-carboxylate + H2O (R03314). Non-enzymatic.
(3) (S)-1-Pyrroline-5-carboxylate <=> L-Proline. L-Proline + NAD+ <=> (S)-1-Pyrroline-5-carboxylate + NADH + H+ (R01248, EC 1.5.1.2). Catalysed by pyrroline-5-carboxylate reductase: proC (GR168_04650). Alternatively: L-Proline + NADP+ <=> (S)-1-Pyrroline-5-carboxylate + NADPH + H+ (R01251, EC 1.5.1.2). Catalysed by pyrroline-5-carboxylate reductase: proC.
(4) L-Proline => (S)-1-Pyrroline-5-carboxylate. L-Proline + Quinone <=> (S)-1-Pyrroline-5-carboxylate + Hydroquinone (R01253, EC 1.5.5.2). Catalysed by proline dehydrogenase: GR168_06200, GR168_20140.

## Proline biosynthesis, glutamate => proline (module M00015, complete in this genome)
(1) L-Glutamate => L-Glutamyl 5-phosphate. ATP + L-Glutamate <=> ADP + L-Glutamyl 5-phosphate (R00239, EC 2.7.2.11). Catalysed by glutamate 5-kinase: GR168_09770.
(2) L-Glutamyl 5-phosphate => L-Glutamate 5-semialdehyde. L-Glutamate 5-semialdehyde + Orthophosphate + NADP+ <=> L-Glutamyl 5-phosphate + NADPH + H+ (R03313, EC 1.2.1.41). Catalysed by glutamate-5-semialdehyde dehydrogenase: GR168_15425.
(3) L-Glutamate 5-semialdehyde <=> (S)-1-Pyrroline-5-carboxylate. L-Glutamate 5-semialdehyde <=> (S)-1-Pyrroline-5-carboxylate + H2O (R03314). Non-enzymatic.
(4) (S)-1-Pyrroline-5-carboxylate <=> L-Proline. Reaction R01251 (proC), as in step 3 of module M00972.

## Polyamine biosynthesis, arginine => agmatine => putrescine => spermidine (module M00133, partly present)
(1) L-Arginine => Agmatine. L-Arginine <=> Agmatine + CO2 (R00566, EC 4.1.1.19). Catalysed by arginine decarboxylase: GR168_21530.
(2) Agmatine => Putrescine. Reaction R01157. No gene is listed for this step.
(3) New starting compound: S-Adenosyl-L-methionine => S-Adenosylmethioninamine. Reaction R00178. No gene is listed for this step.
(4) S-Adenosylmethioninamine + Putrescine => Spermidine. S-Adenosylmethioninamine + Putrescine <=> 5'-Methylthioadenosine + Spermidine (R01920, EC 2.5.1.16). Catalysed by spermidine synthase: GR168_03290.

## Further reactions
  N4-Acetylaminobutanal => 4-Acetamidobutanoate. N4-Acetylaminobutanal + NAD+ + H2O <=> 4-Acetamidobutanoate + NADH + H+ (R05050, EC 1.2.1.3). Catalysed by aldehyde dehydrogenase (NAD+): GR168_04440, GR168_07450, GR168_18125.
  L-Glutamate 5-semialdehyde => L-Glutamate. L-Glutamate 5-semialdehyde + NADP+ + H2O <=> L-Glutamate + NADPH + H+ (R13148, EC 1.2.1.88). Catalysed by 1-pyrroline-5-carboxylate dehydrogenase: pruA (GR168_06205).
  4-Guanidinobutanamide => 4-Guanidinobutanoate. 4-Guanidinobutanamide + H2O <=> 4-Guanidinobutanoate + Ammonia (R03180, EC 3.5.1.4). Catalysed by amidase: GR168_03240, GR168_21575.
  4-Aminobutyraldehyde => 4-Aminobutanoate. 4-Aminobutyraldehyde + NADP+ + H2O <=> 4-Aminobutanoate + NADPH + H+ (R01986, EC 1.2.1.3). Catalysed by aldehyde dehydrogenase (NAD+): GR168_04440, GR168_07450, GR168_18125.
  4-Aminobutyraldehyde => 4-Aminobutanoate. 4-Aminobutyraldehyde + NAD+ + H2O <=> 4-Aminobutanoate + NADH + H+ (R02549, EC 1.2.1.3). Catalysed by aldehyde dehydrogenase (NAD+): GR168_04440, GR168_07450, GR168_18125.
  Putrescine => 4-Aminobutyraldehyde. Putrescine + Pyruvate <=> 4-Aminobutyraldehyde + L-Alanine (R08714, EC 2.6.1.113). Catalysed by putrescine---pyruvate transaminase: GR168_10510.
  Creatinine <=> Creatine. Creatinine + H2O <=> Creatine (R01884, EC 3.5.2.10). Catalysed by creatinine amidohydrolase: GR168_19625.
  Creatinine => N-Methylhydantoin. Creatinine + H2O <=> N-Methylhydantoin + Ammonia (R02922, EC 3.5.4.21). Catalysed by cytosine/creatinine deaminase: GR168_19600; cytosine/creatinine deaminase: GR168_16295.
  N-Methylhydantoin <=> N-Carbamoylsarcosine. ATP + N-Methylhydantoin + 2 H2O <=> ADP + Orthophosphate + N-Carbamoylsarcosine (R03187, EC 3.5.2.14). Catalysed by N-methylhydantoinase A: GR168_00325; N-methylhydantoinase B: GR168_00320.
  L-Glutamate 5-semialdehyde => L-Glutamate. L-Glutamate 5-semialdehyde + NAD+ + H2O <=> L-Glutamate + NADH + H+ (R00245, EC 1.2.1.88). Catalysed by 1-pyrroline-5-carboxylate dehydrogenase: pruA.
  (S)-1-Pyrroline-5-carboxylate => L-Glutamate. (S)-1-Pyrroline-5-carboxylate + NAD+ + 2 H2O <=> L-Glutamate + NADH + H+ (R00707, EC 1.2.1.88). Catalysed by 1-pyrroline-5-carboxylate dehydrogenase: pruA.
  L-1-Pyrroline-3-hydroxy-5-carboxylate => Hydroxyproline. Hydroxyproline + NAD+ <=> L-1-Pyrroline-3-hydroxy-5-carboxylate + NADH + H+ (R03291, EC 1.5.1.2). Catalysed by pyrroline-5-carboxylate reductase: proC.
  L-1-Pyrroline-3-hydroxy-5-carboxylate => Hydroxyproline. Hydroxyproline + NADP+ <=> L-1-Pyrroline-3-hydroxy-5-carboxylate + NADPH + H+ (R03293, EC 1.5.1.2). Catalysed by pyrroline-5-carboxylate reductase: proC.
  L-4-Hydroxyglutamate semialdehyde => L-erythro-4-Hydroxyglutamate. L-erythro-4-Hydroxyglutamate + NADH + H+ <=> L-4-Hydroxyglutamate semialdehyde + NAD+ + H2O (R05051, EC 1.2.1.88). Catalysed by 1-pyrroline-5-carboxylate dehydrogenase: pruA.
  L-1-Pyrroline-3-hydroxy-5-carboxylate => L-erythro-4-Hydroxyglutamate. L-1-Pyrroline-3-hydroxy-5-carboxylate + NAD+ + 2 H2O <=> L-erythro-4-Hydroxyglutamate + NADH + H+ (R04444, EC 1.2.1.88). Catalysed by 1-pyrroline-5-carboxylate dehydrogenase: pruA.
  L-1-Pyrroline-3-hydroxy-5-carboxylate => L-erythro-4-Hydroxyglutamate. L-1-Pyrroline-3-hydroxy-5-carboxylate + NADP+ + 2 H2O <=> L-erythro-4-Hydroxyglutamate + NADPH + H+ (R04445, EC 1.2.1.88). Catalysed by 1-pyrroline-5-carboxylate dehydrogenase: pruA.
  Peptide => L-Proline. Peptide + H2O <=> L-Proline + Peptide (R00135, EC 3.4.11.5). Catalysed by proline iminopeptidase: pip (GR168_14850).

## Modules complete in this genome
  Proline biosynthesis, glutamate => proline (M00015)
  Proline degradation, proline => glutamate (M00970)
  Proline metabolism (M00972)
